One subsystem of Lactobacillus sakei strain RI-493 (Tjmoutinho/Lactobacillus), a genome-scale metabolic model of Latilactobacillus sakei: 3 reactions and 4 genes.
The model file names no subsystems; reactions are grouped by the subsystem or pathway that their identifiers have in BiGG, VMH, KEGG or MetaCyc, so a group may be only a fragment of its pathway.

1. ATP:D-fructose-6-phosphate 1-phosphotransferase, EC 2.7.1.11
   ATP + D-fructose-6-phosphate <-> ADP + H+ + D-fructose-1,6-bisphosphate  (cytosol)
   Genes: 1599__SBML_DOTASBML_DOT__peg_._1567 or 1599__SBML_DOTASBML_DOT__peg_._1276

2. D-Fructose-1,6-bisphosphate 1-phosphohydrolase, EC 3.1.3.11
   H2O + D-fructose-1,6-bisphosphate -> Phosphate + D-fructose-6-phosphate  (cytosol)
   Genes: 1599__SBML_DOTASBML_DOT__peg_._954

3. D-fructose-1,6-bisphosphate D-glyceraldehyde-3-phosphate-lyase (glycerone-phosphate-forming), EC 4.1.2.13
   D-fructose-1,6-bisphosphate <-> Glycerone-phosphate + Glyceraldehyde3-phosphate  (cytosol)
   Genes: 1599__SBML_DOTASBML_DOT__peg_._465

Genes: 1599__SBML_DOTASBML_DOT__peg_._1567, 1599__SBML_DOTASBML_DOT__peg_._1276, 1599__SBML_DOTASBML_DOT__peg_._954, 1599__SBML_DOTASBML_DOT__peg_._465

Subsystem: Methane metabolism